adenine salvage in Pseudocoprococcus catus
Subsystem of Generated by homology with MetaCyc database (JunGeng/Microbiota-D3), a genome-scale metabolic model of Pseudocoprococcus catus. It holds 3 reactions and 3 genes.

- adenine + 5-phospho-alpha-D-ribose 1-diphosphate → AMP + diphosphate in the system. adenine phosphoribosyltransferase (EC 2.4.2.7), encoded by WP_015514689.1.
- adenine + H+ + H2O → ammonium + hypoxanthine in the system. adenine deaminase (EC 3.5.4.2), encoded by WP_117527684.1.
- hypoxanthine + 5-phospho-alpha-D-ribose 1-diphosphate → IMP + diphosphate in the system. hypoxanthine phosphoribosyltransferase (EC 2.4.2.8), encoded by WP_117526699.1.

Genes: WP_117526699.1, WP_015514689.1, WP_117527684.1